One subsystem of AGORA2 Enterococcus faecalis ERV72, a genome-scale metabolic model of Enterococcus faecalis ERV72, version 2.01: 175 reactions and 60 genes (part 2 of 2).

- Glycerol 3-phosphate + H+ + fa1coa,Iso-C14:0 CoA Isotetradecanoyl-CoA -> 1-isotetradecanoyl-sn-glycerol 3-phosphate (12-methyl-tridecanoyl, iso-C14) + CoA in the cytosol. isotetradecanoyl-glycerol-3-phosphate O-acyltransferase (EC 2.3.1.15), encoded by WP_002382346.1 or (HMPREF1339_RS17195 and HMPREF1339_RS10870).
- 1-isotetradecanoyl-sn-glycerol 3-phosphate (12-methyl-tridecanoyl, iso-C14) + fa1coa,Iso-C14:0 CoA Isotetradecanoyl-CoA -> CoA + H+ + 1,2-diisotetradecanoyl-sn-glycerol 3-phosphate (12-methyl-tridecanoyl, iso-C14) in the cytosol. isotetradecanoyl-1-acylglycerol-3-phosphate O-acyltransferase (EC 2.3.1.51), encoded by HMPREF1339_RS08290 or WP_002367188.1.
- CTP + H+ + 1,2-diisotetradecanoyl-sn-glycerol 3-phosphate (12-methyl-tridecanoyl, iso-C14) -> CDP-1,2-diisotetradecanoylglycerol (12-methyl-tridecanoyl, iso-C14) + Diphosphate in the cytosol. isotetradecanoyl-phosphatidate cytidylyltransferase (EC 2.7.7.41), encoded by HMPREF1339_RS07880 or WP_002359680.1.
- CDP-1,2-diisotetradecanoylglycerol (12-methyl-tridecanoyl, iso-C14) + Glycerol 3-phosphate -> CMP + H+ + Phosphatidylglycerophosphate (12-methyltridecanoyl, iso-C14) in the cytosol. isotetradecanoyl-CDPdiacylglycerolsn-glycerol-3-phosphate 3-phosphatidyltransferase (EC 2.7.8.5), encoded by WP_002365382.1 or HMPREF1339_RS17375.
- H2O + Phosphatidylglycerophosphate (12-methyltridecanoyl, iso-C14) -> Phosphatidylglycerol (12-methyltridecanoyl, iso-C14) + phosphate in the cytosol. isotetradecanoyl-Phosphatidylglycerophosphate phosphohydrolase (EC 3.1.3.27), encoded by WP_010710809.1.
- Glycerol 3-phosphate + H+ + fa3coa,Iso-C15:0 CoA Isopentadecanoyl-CoA -> 1-isopentadecanoyl-sn-glycerol 3-phosphate (13-methyl-tetradecanoyl, iso-C15) + CoA in the cytosol. isopentadecanoyl-glycerol-3-phosphate O-acyltransferase (EC 2.3.1.15), encoded by WP_002382346.1 or (HMPREF1339_RS10870 and HMPREF1339_RS17195).
- 1-isopentadecanoyl-sn-glycerol 3-phosphate (13-methyl-tetradecanoyl, iso-C15) + fa3coa,Iso-C15:0 CoA Isopentadecanoyl-CoA -> CoA + H+ + 1,2-diisopentadecanoyl-sn-glycerol 3-phosphate (13-methyl-tetradecanoyl, iso-C15) in the cytosol. isopentadecanoyl-1-acylglycerol-3-phosphate O-acyltransferase (EC 2.3.1.51), encoded by WP_002367188.1 or HMPREF1339_RS08290.
- CTP + H+ + 1,2-diisopentadecanoyl-sn-glycerol 3-phosphate (13-methyl-tetradecanoyl, iso-C15) -> CDP-1,2-diisopentadecanoylglycerol (13-methyl-tetradecanoyl, iso-C15) + Diphosphate in the cytosol. isopentadecanoyl-phosphatidate cytidylyltransferase (EC 2.7.7.41), encoded by WP_002359680.1 or HMPREF1339_RS07880.
- CDP-1,2-diisopentadecanoylglycerol (13-methyl-tetradecanoyl, iso-C15) + Glycerol 3-phosphate -> CMP + H+ + Phosphatidylglycerophosphate (13-methyltetradecanoyl, iso-C15) in the cytosol. isopentadecanoyl-CDPdiacylglycerolsn-glycerol-3-phosphate 3-phosphatidyltransferase (EC 2.7.8.5), encoded by WP_002365382.1 or HMPREF1339_RS17375.
- H2O + Phosphatidylglycerophosphate (13-methyltetradecanoyl, iso-C15) -> Phosphatidylglycerol (13-methyltetradecanoyl, iso-C15) + phosphate in the cytosol. isopentadecanoyl-Phosphatidylglycerophosphate phosphohydrolase (EC 3.1.3.27), encoded by WP_010710809.1.
- Glycerol 3-phosphate + H+ + fa6coa,Iso-C16:0 CoA Isohexadecanoyl-CoA -> 1-isohexadecanoyl-sn-glycerol 3-phosphate (14-methyl-pentadecanoyl, iso-C16) + CoA in the cytosol. isohexadecanoyl-glycerol-3-phosphate O-acyltransferase (EC 2.3.1.15), encoded by WP_002382346.1 or (HMPREF1339_RS10870 and HMPREF1339_RS17195).
- 1-isohexadecanoyl-sn-glycerol 3-phosphate (14-methyl-pentadecanoyl, iso-C16) + fa6coa,Iso-C16:0 CoA Isohexadecanoyl-CoA -> CoA + H+ + 1,2-diisohexadecanoyl-sn-glycerol 3-phosphate (14-methyl-pentadecanoyl, iso-C16) in the cytosol. isohexadecanoyl-1-acylglycerol-3-phosphate O-acyltransferase (EC 2.3.1.51), encoded by HMPREF1339_RS08290 or WP_002367188.1.
- CTP + H+ + 1,2-diisohexadecanoyl-sn-glycerol 3-phosphate (14-methyl-pentadecanoyl, iso-C16) -> CDP-1,2-diisohexadecanoylglycerol (14-methyl-pentadecanoyl, iso-C16) + Diphosphate in the cytosol. isohexadecanoyl-phosphatidate cytidylyltransferase (EC 2.7.7.41), encoded by HMPREF1339_RS07880 or WP_002359680.1.
- CDP-1,2-diisohexadecanoylglycerol (14-methyl-pentadecanoyl, iso-C16) + Glycerol 3-phosphate -> CMP + H+ + Phosphatidylglycerophosphate (14-methylpentadecanoyl, iso-C16) in the cytosol. isohexadecanoyl-CDPdiacylglycerolsn-glycerol-3-phosphate 3-phosphatidyltransferase (EC 2.7.8.5), encoded by HMPREF1339_RS17375 or WP_002365382.1.
- H2O + Phosphatidylglycerophosphate (14-methylpentadecanoyl, iso-C16) -> Phosphatidylglycerol (14-methylpentadecanoyl, iso-C16) + phosphate in the cytosol. isohexadecanoyl-Phosphatidylglycerophosphate phosphohydrolase (EC 3.1.3.27), encoded by WP_010710809.1.
- Glycerol 3-phosphate + fa11coa, Iso-C17:0 CoA Isoheptadecanoyl-CoA -> 1-isoheptadecanoyl-sn-glycerol 3-phosphate (15-methyl-hexadecanoyl, iso-C17) + CoA in the cytosol. isoheptadecanoyl-glycerol-3-phosphate O-acyltransferase (EC 2.3.1.15), encoded by WP_002382346.1 or (HMPREF1339_RS10870 and HMPREF1339_RS17195).
- 1-isoheptadecanoyl-sn-glycerol 3-phosphate (15-methyl-hexadecanoyl, iso-C17) + fa11coa, Iso-C17:0 CoA Isoheptadecanoyl-CoA -> CoA + 1,2-diisoheptadecanoyl-sn-glycerol 3-phosphate (15-methyl-hexadecanoyl, iso-C17) in the cytosol. isoheptadecanoyl-1-acylglycerol-3-phosphate O-acyltransferase (EC 2.3.1.51), encoded by WP_002367188.1 or HMPREF1339_RS08290.
- CTP + H+ + 1,2-diisoheptadecanoyl-sn-glycerol 3-phosphate (15-methyl-hexadecanoyl, iso-C17) -> CDP-1,2-diisoheptadecanoylglycerol (15-methyl-hexadecanoyl, iso-C17) + Diphosphate in the cytosol. isoheptadecanoyl-phosphatidate cytidylyltransferase (EC 2.7.7.41), encoded by WP_002359680.1 or HMPREF1339_RS07880.
- CDP-1,2-diisoheptadecanoylglycerol (15-methyl-hexadecanoyl, iso-C17) + Glycerol 3-phosphate -> CMP + H+ + Phosphatidylglycerophosphate (15-methyl-hexadecanoyl, iso-C17) in the cytosol. isoheptadecanoyl-CDPdiacylglycerolsn-glycerol-3-phosphate 3-phosphatidyltransferase (EC 2.7.8.5), encoded by HMPREF1339_RS17375 or WP_002365382.1.
- H2O + Phosphatidylglycerophosphate (15-methyl-hexadecanoyl, iso-C17) -> Phosphatidylglycerol (15-methyl-hexadecanoyl, iso-C17) + phosphate in the cytosol. isoheptadecanoyl-Phosphatidylglycerophosphate phosphohydrolase (EC 3.1.3.27), encoded by WP_010710809.1.
- CDP-1,2-diisoheptadecanoylglycerol (15-methyl-hexadecanoyl, iso-C17) + L-serine -> CMP + H+ + Phosphatidylserine (15-methyl-hexadecanoyl, iso-C17) in the cytosol. isoheptadecanoyl-CDPdiacylglycerol-serine O-phosphatidyltransferase (EC 2.7.8.8), no gene assigned.
- H+ + Phosphatidylserine (15-methyl-hexadecanoyl, iso-C17) -> CO2 + Phosphatidylethanolamine (15-methyl-hexadecanoyl, iso-C17) in the cytosol. isoheptadecanoyl-phosphatidylserine decarboxylase (EC 4.1.1.65), no gene assigned.
- H2O + 1,2-diisoheptadecanoyl-sn-glycerol 3-phosphate (15-methyl-hexadecanoyl, iso-C17) -> 1,2-Diisoheptadecanoyl-sn-glycerol + phosphate in the cytosol. isoheptadecanoyl-phosphatidic acid phosphatase (EC 3.1.3.4), no gene assigned.
- 1,2-Diisoheptadecanoyl-sn-glycerol + ATP -> ADP + H+ + 1,2-diisoheptadecanoyl-sn-glycerol 3-phosphate (15-methyl-hexadecanoyl, iso-C17) in the cytosol. isoheptadecanoyl-Diacylglycerol kinase (EC 2.7.1.107), encoded by WP_002383476.1 or HMPREF1339_RS13035 or WP_002356498.1 or WP_002383001.1.
- CTP + Glycerol 3-phosphate + H+ -> CDPglycerol + Diphosphate in the cytosol. glycerol-3-phosphate cytidylyltransferase (EC 2.7.7.39), encoded by WP_010715108.1 or HMPREF1339_RS13795.
- Glycerol 3-phosphate + NAD+ <-> Dihydroxyacetone phosphate + H+ + NADH in the cytosol. Glycerol-3-Phosphate Dehydrogenase (NAD) (EC 1.1.1.94), encoded by HMPREF1339_RS10365 or HMPREF1339_RS10365.
- Dihydroxyacetone phosphate + H2O -> glycerone + phosphate in the cytosol. Alkaline Phosphatase (EC 3.1.3.1), encoded by WP_002361977.1 or HMPREF1339_RS16375 or WP_010715449.1.
- Glycerol 3-phosphate + NADP+ -> Dihydroxyacetone phosphate + H+ + NADPH in the cytosol. glycerol-3-phosphate dehydrogenase (NADP) (EC 1.1.1.94), encoded by HMPREF1339_RS10365 or HMPREF1339_RS10365.
- Glycerol 3-phosphate + O2 -> Dihydroxyacetone phosphate + Hydrogen peroxide in the cytosol. glycerol 3 phosphate oxidase (EC 1.1.3.21), encoded by HMPREF1339_RS18830 or WP_002379559.1.
- Glycerophosphodiester + H2O <-> Glycerol 3-phosphate + H+ + alcohol in the cytosol. Glycerophosphodiester glycerophosphohydrolase, encoded by WP_002382728.1.
- CTP + D-Fructose 6-phosphate <-> CDP + D-Fructose 1,6-bisphosphate + H+ in the cytosol. CTP:D-fructose-6-phosphate 1-phosphotransferase, encoded by HMPREF1339_RS11940.
- 1,2-Diacyl-sn-glycerol (didodecanoyl, n-C12:0) + ATP -> ADP + H+ + 1,2-didodecanoyl-sn-glycerol 3-phosphate in the cytosol. diacylglycerol kinase (n-C12:0) (EC 2.7.1.107), encoded by WP_002383476.1 or HMPREF1339_RS13035 or WP_002356498.1 or WP_002383001.1.
- 1,2-Diacyl-sn-glycerol (ditetradecanoyl, n-C14:0) + ATP -> ADP + H+ + 1,2-ditetradecanoyl-sn-glycerol 3-phosphate in the cytosol. diacylglycerol kinase (n-C14:0) (EC 2.7.1.107), encoded by WP_002383001.1 or WP_002356498.1 or HMPREF1339_RS13035 or WP_002383476.1.
- 1,2-Diacyl-sn-glycerol (ditetradec-7-enoyl, n-C14:1) + ATP -> ADP + H+ + 1,2-ditetradec-7-enoyl-sn-glycerol 3-phosphate in the cytosol. diacylglycerol kinase (n-C14:1) (EC 2.7.1.107), encoded by HMPREF1339_RS13035 or WP_002383476.1 or WP_002383001.1 or WP_002356498.1.
- 1,2-Diacyl-sn-glycerol (dihexadecanoyl, n-C16:0) + ATP -> ADP + H+ + 1,2-dihexadecanoyl-sn-glycerol 3-phosphate in the cytosol. diacylglycerol kinase (n-C16:0) (EC 2.7.1.107), encoded by WP_002356498.1 or WP_002383001.1 or WP_002383476.1 or HMPREF1339_RS13035.
- 1,2-Diacyl-sn-glycerol (dihexadec-9-enoyl, n-C16:1) + ATP -> ADP + H+ + 1,2-dihexadec-9-enoyl-sn-glycerol 3-phosphate in the cytosol. diacylglycerol kinase (n-C16:1) (EC 2.7.1.107), encoded by WP_002356498.1 or WP_002383001.1 or HMPREF1339_RS13035 or WP_002383476.1.
- 1,2-Diacyl-sn-glycerol (dioctadec-11-enoyl, n-C18:1) + ATP -> ADP + H+ + 1,2-dioctadec-11-enoyl-sn-glycerol 3-phosphate in the cytosol. diacylglycerol kinase (n-C18:1) (EC 2.7.1.107), encoded by HMPREF1339_RS13035 or WP_002383476.1 or WP_002383001.1 or WP_002356498.1.
- (2-Aminoethyl)phosphonate + CTP + H+ -> CMP-2-aminoethylphosphonate + Diphosphate in the cytosol. Ethanolamine-Phosphate Cytidylyltransferase (EC 2.7.7.14), encoded by HMPREF1339_RS09815.
- Glycerol 1,2-cyclic phosphate + H2O <-> DL-Glyceryl 1-phosphate in the cytosol. Glycerol 1,2-cyclic phosphate 2-glycerophosphohydrolase, encoded by WP_002382728.1.
- sn-Glycero-3-phosphocholine + H2O -> Choline + Glycerol 3-phosphate + H+ in the cytosol. Glycerophosphodiester Phosphodiesterase (Glycerophosphocholine) (EC 3.1.4.2, 3.1.4.46), encoded by (HMPREF1339_RS12800 or HMPREF1339_RS18260 or WP_002369211.1 or WP_002379601.1 or HMPREF1339_RS18940 or WP_002383030.1 or HMPREF1339_RS19195) or WP_002382728.1.
- Choline + NADP+ <-> betaine aldehyde + H+ + NADPH in the cytosol. Choline dehydrogenase (NADP), encoded by WP_002382342.1 or HMPREF1339_RS05860 or WP_002359028.1 or HMPREF1339_RS17010 or HMPREF1339_RS10900.
- ATP + Choline -> ADP + choline phosphate(1-) + H+ in the cytosol. Choline Kinase (EC 2.7.1.32), encoded by WP_002383342.1 or HMPREF1339_RS05880.
- 1,2-Dianteisopentadecanoyl-sn-glycerol + ATP -> ADP + H+ + 1,2-dianteisopentadecanoyl-sn-glycerol 3-phosphate (12-methyl-tetradecanoyl, anteiso-C15) in the cytosol. anteisopentadecanoyl-Diacylglycerol kinase (EC 2.7.1.107), encoded by HMPREF1339_RS13035 or WP_002383476.1 or WP_002356498.1 or WP_002383001.1.
- 1,2-Diisohexadecanoyl-sn-glycerol + ATP -> ADP + H+ + 1,2-diisohexadecanoyl-sn-glycerol 3-phosphate (14-methyl-pentadecanoyl, iso-C16) in the cytosol. isohexadecanoyl-Diacylglycerol kinase (EC 2.7.1.107), encoded by WP_002383001.1 or WP_002356498.1 or HMPREF1339_RS13035 or WP_002383476.1.
- 1,2-Diisopentadecanoyl-sn-glycerol + ATP -> ADP + H+ + 1,2-diisopentadecanoyl-sn-glycerol 3-phosphate (13-methyl-tetradecanoyl, iso-C15) in the cytosol. isopentadecanoyl-Diacylglycerol kinase (EC 2.7.1.107), encoded by HMPREF1339_RS13035 or WP_002383476.1 or WP_002383001.1 or WP_002356498.1.
- 1,2-Diisotetradecanoyl-sn-glycerol + ATP -> ADP + H+ + 1,2-diisotetradecanoyl-sn-glycerol 3-phosphate (12-methyl-tridecanoyl, iso-C14) in the cytosol. isotetradecanoyl-Diacylglycerol kinase (EC 2.7.1.107), encoded by WP_002383001.1 or WP_002356498.1 or WP_002383476.1 or HMPREF1339_RS13035.
- 2-Acyl-Sn-Glycero-3-Phosphocholine <-> lysophosphatidylcholine in the cytosol. Lysolecithin 2,3-acylmutase, encoded by WP_002356936.1 or HMPREF1339_RS12975 or HMPREF1339_RS18300 or HMPREF1339_RS12270.
- 1-Acyl-sn-glycero-3-phosphoethanolamine (n-C12:0) + H2O -> laurate + sn-Glycero-3-phosphoethanolamine + H+ in the cytosol. Lysophospholipase L1 (2-acylglycerophosphoethanolamine, n-C12:0) (EC 3.1.1.5), encoded by HMPREF1339_RS07210.
- sn-Glycero-3-phosphoethanolamine + H2O -> Ethanolamine + Glycerol 3-phosphate + H+ in the cytosol. Glycerophosphodiester phosphodiesterase (Glycerophosphoethanolamine) (EC 3.1.4.46), encoded by (HMPREF1339_RS18940 or HMPREF1339_RS18260 or WP_002369211.1 or WP_002379601.1 or HMPREF1339_RS12800 or HMPREF1339_RS19195 or WP_002383030.1) or WP_002382728.1.
- 1-Acyl-sn-glycero-3-phosphoethanolamine (n-C14:0) + H2O -> sn-Glycero-3-phosphoethanolamine + H+ + tetradecanoate (n-C14:0) in the cytosol. Lysophospholipase L1 (2-acylglycerophosphoethanolamine, n-C14:0) (EC 3.1.1.5), encoded by HMPREF1339_RS07210.
- 1-Acyl-sn-glycero-3-phosphoethanolamine (n-C14:1) + H2O -> sn-Glycero-3-phosphoethanolamine + H+ + tetradecenoate (n-C14:1) in the cytosol. Lysophospholipase L1 (2-acylglycerophosphoethanolamine, n-C14:1) (EC 3.1.1.5), encoded by HMPREF1339_RS07210.
- 1-Acyl-sn-glycero-3-phosphoethanolamine (n-C16:0) + H2O -> sn-Glycero-3-phosphoethanolamine + H+ + Hexadecanoate (n-C16:0) in the cytosol. Lysophospholipase L1 (2-acylglycerophosphoethanolamine, n-C16:0) (EC 3.1.1.5), encoded by HMPREF1339_RS07210.
- 1-Acyl-sn-glycero-3-phosphoethanolamine (n-C16:1) + H2O -> sn-Glycero-3-phosphoethanolamine + H+ + Hexadecenoate (n-C16:1) in the cytosol. Lysophospholipase L1 (2-acylglycerophosphoethanolamine, n-C16:1) (EC 3.1.1.5), encoded by HMPREF1339_RS07210.
- 1-Acyl-sn-glycero-3-phosphoethanolamine (n-C18:0) + H2O -> sn-Glycero-3-phosphoethanolamine + H+ + octadecanoate (n-C18:0) in the cytosol. Lysophospholipase L1 (2-acylglycerophosphoethanolamine, n-C18:0) (EC 3.1.1.5), encoded by HMPREF1339_RS07210.
- 1-Acyl-sn-glycero-3-phosphoethanolamine (n-C18:1) + H2O -> sn-Glycero-3-phosphoethanolamine + H+ + octadecenoate (n-C18:1) in the cytosol. Lysophospholipase L1 (2-acylglycerophosphoethanolamine, n-C18:1) (EC 3.1.1.5), encoded by HMPREF1339_RS07210.
- 1-Acyl-sn-glycero-3-phosphoglycerol (n-C12:0) + H2O -> laurate + Glycerophosphoglycerol + H+ in the cytosol. Lysophospholipase L1 (2-acylglycerophosphoglycerol, n-C12:0) (EC 3.1.1.5), encoded by HMPREF1339_RS07210.
- Glycerophosphoglycerol + H2O -> Glycerol 3-phosphate + Glycerol + H+ in the cytosol. Glycerophosphodiester phosphodiesterase (Glycerophosphoglycerol) (EC 3.1.4.46), encoded by HMPREF1339_RS19195 or WP_002383030.1 or HMPREF1339_RS18940 or HMPREF1339_RS18260 or WP_002369211.1 or WP_002379601.1 or HMPREF1339_RS12800.
- 1-Acyl-sn-glycero-3-phosphoglycerol (n-C14:0) + H2O -> Glycerophosphoglycerol + H+ + tetradecanoate (n-C14:0) in the cytosol. Lysophospholipase L1 (2-acylglycerophosphoglycerol, n-C14:0) (EC 3.1.1.5), encoded by HMPREF1339_RS07210.
- 1-Acyl-sn-glycero-3-phosphoglycerol (n-C14:1) + H2O -> Glycerophosphoglycerol + H+ + tetradecenoate (n-C14:1) in the cytosol. Lysophospholipase L1 (2-acylglycerophosphoglycerol, n-C14:1) (EC 3.1.1.5), encoded by HMPREF1339_RS07210.
- 1-Acyl-sn-glycero-3-phosphoglycerol (n-C16:0) + H2O -> Glycerophosphoglycerol + H+ + Hexadecanoate (n-C16:0) in the cytosol. Lysophospholipase L1 (2-acylglycerophosphoglycerol, n-C16:0) (EC 3.1.1.5), encoded by HMPREF1339_RS07210.
- 1-Acyl-sn-glycero-3-phosphoglycerol (n-C16:1) + H2O -> Glycerophosphoglycerol + H+ + Hexadecenoate (n-C16:1) in the cytosol. Lysophospholipase L1 (2-acylglycerophosphoglycerol, n-C16:1) (EC 3.1.1.5), encoded by HMPREF1339_RS07210.
- 1-Acyl-sn-glycero-3-phosphoglycerol (n-C18:0) + H2O -> Glycerophosphoglycerol + H+ + octadecanoate (n-C18:0) in the cytosol. Lysophospholipase L1 (2-acylglycerophosphoglycerol, n-C18:0) (EC 3.1.1.5), encoded by HMPREF1339_RS07210.
- 1-Acyl-sn-glycero-3-phosphoglycerol (n-C18:1) + H2O -> Glycerophosphoglycerol + H+ + octadecenoate (n-C18:1) in the cytosol. Lysophospholipase L1 (2-acylglycerophosphoglycerol, n-C18:1) (EC 3.1.1.5), encoded by HMPREF1339_RS07210.
- 2-dodecanoyl-sn-glycerol 3-phosphate + H2O -> laurate + Glycerol 3-phosphate + 2 H+ in the cytosol. Lysophospholipase L2 (2-acylglycerophosphotidate, n-C12:0) (EC 3.1.1.5), encoded by HMPREF1339_RS07210.
- 2-tetradecanoyl-sn-glycerol 3-phosphate + H2O -> Glycerol 3-phosphate + 2 H+ + tetradecanoate (n-C14:0) in the cytosol. Lysophospholipase L2 (2-acylglycerophosphotidate, n-C14:0) (EC 3.1.1.5), encoded by HMPREF1339_RS07210.
- 2-tetradec-7-enoyl-sn-glycerol 3-phosphate + H2O -> Glycerol 3-phosphate + 2 H+ + tetradecenoate (n-C14:1) in the cytosol. Lysophospholipase L2 (2-acylglycerophosphotidate, n-C14:1) (EC 3.1.1.5), encoded by HMPREF1339_RS07210.
- 2-hexadecanoyl-sn-glycerol 3-phosphate + H2O -> Glycerol 3-phosphate + 2 H+ + Hexadecanoate (n-C16:0) in the cytosol. Lysophospholipase L2 (2-acylglycerophosphotidate, n-C16:0) (EC 3.1.1.5), encoded by HMPREF1339_RS07210.
- 2-hexadec-9-enoyl-sn-glycerol 3-phosphate + H2O -> Glycerol 3-phosphate + 2 H+ + Hexadecenoate (n-C16:1) in the cytosol. Lysophospholipase L2 (2-acylglycerophosphotidate, n-C16:1) (EC 3.1.1.5), encoded by HMPREF1339_RS07210.
- 2-octadecanoyl-sn-glycerol 3-phosphate + H2O -> Glycerol 3-phosphate + 2 H+ + octadecanoate (n-C18:0) in the cytosol. Lysophospholipase L2 (2-acylglycerophosphotidate, n-C18:0) (EC 3.1.1.5), encoded by HMPREF1339_RS07210.
- 2-octadec-11-enoyl-sn-glycerol 3-phosphate + H2O -> Glycerol 3-phosphate + 2 H+ + octadecenoate (n-C18:1) in the cytosol. Lysophospholipase L2 (2-acylglycerophosphotidate, n-C18:1) (EC 3.1.1.5), encoded by HMPREF1339_RS07210.
- 2-Acyl-sn-glycero-3-phosphoethanolamine (n-C12:0) + H2O -> laurate + sn-Glycero-3-phosphoethanolamine + H+ in the cytosol. Lysophospholipase L2 (2-acylglycerophosphoethanolamine, n-C12:0) (EC 3.1.1.5), encoded by HMPREF1339_RS07210.
- 2-Acyl-sn-glycero-3-phosphoethanolamine (n-C14:0) + H2O -> sn-Glycero-3-phosphoethanolamine + H+ + tetradecanoate (n-C14:0) in the cytosol. Lysophospholipase L2 (2-acylglycerophosphoethanolamine, n-C14:0) (EC 3.1.1.5), encoded by HMPREF1339_RS07210.
- 2-Acyl-sn-glycero-3-phosphoethanolamine (n-C14:1) + H2O -> sn-Glycero-3-phosphoethanolamine + H+ + tetradecenoate (n-C14:1) in the cytosol. Lysophospholipase L2 (2-acylglycerophosphoethanolamine, n-C14:1) (EC 3.1.1.5), encoded by HMPREF1339_RS07210.
- 2-Acyl-sn-glycero-3-phosphoethanolamine (n-C16:0) + H2O -> sn-Glycero-3-phosphoethanolamine + H+ + Hexadecanoate (n-C16:0) in the cytosol. Lysophospholipase L2 (2-acylglycerophosphoethanolamine, n-C16:0) (EC 3.1.1.5), encoded by HMPREF1339_RS07210.
- 2-Acyl-sn-glycero-3-phosphoethanolamine (n-C16:1) + H2O -> sn-Glycero-3-phosphoethanolamine + H+ + Hexadecenoate (n-C16:1) in the cytosol. Lysophospholipase L2 (2-acylglycerophosphoethanolamine, n-C16:1) (EC 3.1.1.5), encoded by HMPREF1339_RS07210.
- 2-Acyl-sn-glycero-3-phosphoethanolamine (n-C18:0) + H2O -> sn-Glycero-3-phosphoethanolamine + H+ + octadecanoate (n-C18:0) in the cytosol. Lysophospholipase L2 (2-acylglycerophosphoethanolamine, n-C18:0) (EC 3.1.1.5), encoded by HMPREF1339_RS07210.
- 2-Acyl-sn-glycero-3-phosphoethanolamine (n-C18:1) + H2O -> sn-Glycero-3-phosphoethanolamine + H+ + octadecenoate (n-C18:1) in the cytosol. Lysophospholipase L2 (2-acylglycerophosphoethanolamine, n-C18:1) (EC 3.1.1.5), encoded by HMPREF1339_RS07210.
- 2-Acyl-sn-glycero-3-phosphoglycerol (n-C12:0) + H2O -> laurate + Glycerophosphoglycerol + H+ in the cytosol. Lysophospholipase L2 (2-acylglycerophosphoglycerol, n-C12:0) (EC 3.1.1.5), encoded by HMPREF1339_RS07210.
- 2-Acyl-sn-glycero-3-phosphoglycerol (n-C14:0) + H2O -> Glycerophosphoglycerol + H+ + tetradecanoate (n-C14:0) in the cytosol. Lysophospholipase L2 (2-acylglycerophosphoglycerol, n-C14:0) (EC 3.1.1.5), encoded by HMPREF1339_RS07210.
- 2-Acyl-sn-glycero-3-phosphoglycerol (n-C14:1) + H2O -> Glycerophosphoglycerol + H+ + tetradecenoate (n-C14:1) in the cytosol. Lysophospholipase L2 (2-acylglycerophosphoglycerol, n-C14:1) (EC 3.1.1.5), encoded by HMPREF1339_RS07210.
- 2-Acyl-sn-glycero-3-phosphoglycerol (n-C16:0) + H2O -> Glycerophosphoglycerol + H+ + Hexadecanoate (n-C16:0) in the cytosol. Lysophospholipase L2 (2-acylglycerophosphoglycerol, n-C16:0) (EC 3.1.1.5), encoded by HMPREF1339_RS07210.
- 2-Acyl-sn-glycero-3-phosphoglycerol (n-C16:1) + H2O -> Glycerophosphoglycerol + H+ + Hexadecenoate (n-C16:1) in the cytosol. Lysophospholipase L2 (2-acylglycerophosphoglycerol, n-C16:1) (EC 3.1.1.5), encoded by HMPREF1339_RS07210.
- 2-Acyl-sn-glycero-3-phosphoglycerol (n-C18:0) + H2O -> Glycerophosphoglycerol + H+ + octadecanoate (n-C18:0) in the cytosol. Lysophospholipase L2 (2-acylglycerophosphoglycerol, n-C18:0) (EC 3.1.1.5), encoded by HMPREF1339_RS07210.
- 2-Acyl-sn-glycero-3-phosphoglycerol (n-C18:1) + H2O -> Glycerophosphoglycerol + H+ + octadecenoate (n-C18:1) in the cytosol. Lysophospholipase L2 (2-acylglycerophosphoglycerol, n-C18:1) (EC 3.1.1.5), encoded by HMPREF1339_RS07210.
- N-methylethanolaminium phosphate(1-) + CTP + H+ <-> CDP-N-methylethanolamine + Diphosphate in the cytosol. CTP:N-methylethanolamine-phosphate cytidylyltransferase, encoded by WP_002379609.1 or WP_002380521.1 or HMPREF1339_RS08470.
- CTP + O-phosphonatoethanaminium(1-) + H+ -> CDP-ethanolamine(1-) + Diphosphate in the cytosol. Phosphoethanolamine Cytidyltransferase (EC 2.7.7.14), encoded by HMPREF1339_RS09815.
- 1-alkyl 2-acylglycerol + CDP-ethanolamine(1-) + H+ -> 1-alkyl 2-acylglycerol 3-phosphoethanolamine + CMP + H2O in the cytosol. Alkyl Acylglycerol Phosphoethanolamine Transferase, encoded by HMPREF1339_RS15750 or WP_002368238.1.

Subsystem: Glycerophospholipid metabolism